Reactions with no subsystem in Lactobacillus delbrueckii subsp bulgaricus ND02
Subsystem of AGORA2 Lactobacillus delbrueckii subsp bulgaricus ND02, a genome-scale metabolic model of Lactobacillus delbrueckii subsp bulgaricus ND02, version 2.01. It holds 1 reaction.

reaction | equation | compartment | EC | gene rule | PMID
bio1 | 0.0030965 10-Formyltetrahydrofolate + 0.0030965 2-Demethylmenaquinone 8 + 0.0030965 5-Methyltetrahydrofolate + 0.0030965 acyl carrier protein + 0.025011 Peptidoglycan polymer (n subunits) + 0.0030965 Adenosylcobalamin + 0.42793 L-alanine + 0.0030965 S-Adenosyl-L-methionine + 0.2467 L-arginine + 0.20083 L-asparagine + 0.20083 L-aspartate + 40.1102 ATP + 0.0030965 calcium(2+) + 0.0030965 Chloride + 0.010648 cardiolipin (tetraoctadecanoyl, n-C18:0) + 0.010648 cardiolipin (14-methyl-hexadecanoyl, anteiso-C17) + 0.010648 cardiolipin (15-methyl-hexadecanoyl, iso-C17) + 0.0030965 CoA + 0.0030965 Co2+ + 0.084104 CTP + 0.0030965 Cu2+ + 0.076147 L-cysteine + 0.016181 dATP + 0.01586 dCTP + 0.01586 dGTP + DNA replication + 0.016181 dTTP + 0.0030965 FAD + 0.0030965 Fe2+ + 0.0030965 Fe3+ + 0.21909 L-glutamine + 0.21909 L-glutamate + 0.50987 Glycine + 0.001806 glycerol teichoic acid (n=45), linked, unsubstituted + 0.001806 glycerol teichoic acid (n=45), linked, D-ala substituted + 0.001806 glycerol teichoic acid (n=45), linked, glucose substituted + 0.0030965 Reduced glutathione + 0.13541 GTP + 35.5403 H2O + 0.079264 L-histidine + 0.2418 L-isoleucine + 0.0030965 potassium + 0.37539 L-leucine + 0.28544 L-lysine + 0.1278 L-methionine + 0.0030965 magnesium + 0.0030965 Mn2+ + 0.0030965 Menaquinone 8 + 0.0030965 NAD+ + 0.0030965 NADP+ + 0.010648 phosphatidylethanolamine (dioctadecanoyl, n-C18:0) + 0.010648 Phosphatidylethanolamine (14-methyl-hexadecanoyl, anteiso-C17) + 0.010648 Phosphatidylethanolamine (15-methyl-hexadecanoyl, iso-C17) + 0.010648 Phosphatidylglycerol (dioctadecanoyl, n-C18:0) + 0.010648 Phosphatidylglycerol (14-methyl-hexadecanoyl, anteiso-C17) + 0.010648 Phosphatidylglycerol (15-methyl-hexadecanoyl, iso-C17) + 0.15452 L-phenylalanine + 0.0030965 Protoheme + 0.18435 L-proline + Protein biosynthesis + 0.0030965 Putrescine + 0.0030965 Pyridoxal 5-phosphate + 0.0030965 Ubiquinone-8 + 0.0030965 Riboflavin + RNA transcription + 0.17946 L-serine + 0.0030965 Siroheme + 0.0030965 sulfate + 0.0030965 Spermidine + 0.001885 minor teichoic acid (acetylgalactosamine glucose phosphate, n=30) + 0.0030965 5,6,7,8-Tetrahydrofolate + 0.0030965 Thiamine diphosphate + 0.21107 L-threonine + 0.047202 L-tryptophan + 0.12068 L-tyrosine + 0.025011 Undecaprenyl diphosphate + 0.090832 UTP + 0.35223 L-valine + 0.0030965 Zinc → 0.025011 Peptidoglycan polymer (n-1 subunits) + 40 ADP + 0.0030965 apoprotein + Produced biomass + 0.0030965 Cobinamide + 0.0030965 5,6-Dimethylbenzimidazole + 40 H+ + 39.9969 phosphate + 0.4846 Diphosphate | cytoplasm | - | - | -